Cardiolipin Biosynthesis CL(10:0/i-14:0/i-21:0/22:0) (SMP0604412)

Organism: Rattus norvegicus
Category: Metabolite Pathway / Metabolic
Propagated by homology from SMP0181367

Summary
Cardiolipin (CL) is an important component of the inner mitochondrial membrane where it constitutes about 20% of the total lipid composition. It is essential for the optimal function of numerous enzymes that are involved in mitochondrial energy metabolism (Wikipedia). Cardiolipin biosynthesis occurs mainly in the mitochondria, but there also exists an alternative synthesis route for CDP-diacylglycerol that takes place in the endoplasmic reticulum. This second route may supplement this pathway. All membrane-localized enzymes are coloured dark green in the image. First, dihydroxyacetone phosphate (or glycerone phosphate) from glycolysis is used by the cytosolic enzyme glycerol-3-phosphate dehydrogenase [NAD(+)] to synthesize sn-glycerol 3-phosphate. Second, the mitochondrial outer membrane enzyme glycerol-3-phosphate acyltransferase esterifies an acyl-group to the sn-1 position of sn-glycerol 3-phosphate to form 1-acyl-sn-glycerol 3-phosphate (lysophosphatidic acid or LPA). Third, the enzyme 1-acyl-sn-glycerol-3-phosphate acyltransferase converts LPA into phosphatidic acid (PA or 1,2-diacyl-sn-glycerol 3-phosphate) by esterifying an acyl-group to the sn-2 position of the glycerol backbone. PA is then transferred to the inner mitochondrial membrane to continue cardiolipin synthesis. Fourth, magnesium-dependent phosphatidate cytidylyltransferase catalyzes the conversion of PA into CDP-diacylglycerol. Fifth, CDP-diacylglycerol--glycerol-3-phosphate 3-phosphatidyltransferase synthesizes phosphatidylglycerophosphate (PGP). Sixth, phosphatidylglycerophosphatase and protein-tyrosine phosphatase dephosphorylates PGP to form phosphatidylglycerol (PG). Last, cardiolipin synthase catalyzes the synthesis of cardiolipin by transferring a phosphatidyl group from a second CDP-diacylglycerol to PG. It requires a divalent metal cation cofactor.

References
PMID 15057822, PMID 22673903, PMID 15489334, PMID 15632090